Glycine, serine and threonine metabolism in [Ruminococcus] sp. CAG:17 / Blautia sp. 2789STDY5608880 (metagenomic species pangenome msp_0065)
Subsystem of Gut microbiome atlas model msp_0065, a genome-scale metabolic model of [Ruminococcus] sp. CAG:17 / Blautia sp. 2789STDY5608880 (metagenomic species pangenome msp_0065). It holds 25 reactions.
The model file names no subsystems; reactions are grouped by the subsystem or pathway that their identifiers have in BiGG, VMH, KEGG or MetaCyc, so a group may be only a fragment of its pathway.

1. ATP:L-aspartate 4-phosphotransferase, EC 2.7.2.4
   ATP + L-Aspartate + H+ <=> ADP + 4-Phospho-L-aspartate  (cytosol)

2. L-Aspartate-4-semialdehyde:NADP+ oxidoreductase (phosphorylating), EC 1.2.1.11
   NADP + Phosphate + L-Aspartate4-semialdehyde <=> NADPH + 4-Phospho-L-aspartate  (cytosol)

3. L-O-Phosphoserine phosphohydrolase, EC 3.1.3.3
   H2O + phosphoserine => Phosphate + L-Serine + H+  (cytosol)

4. L-serine ammonia-lyase, EC 4.2.1.13, 4.3.1.15, 4.3.1.17, 4.3.1.19
   L-Serine => NH3 + Pyruvate  (cytosol)

5. L-Serine:pyruvate aminotransferase, EC 2.6.1.51
   Pyruvate + L-Serine <=> L-Alanine + Hydroxypyruvate  (cytosol)

6. L-Serine:glyoxylate aminotransferase, EC 2.6.1.45
   Glyoxalate + L-Serine <=> Glycine + Hydroxypyruvate  (cytosol)

7. Glycine:2-oxoglutarate aminotransferase, EC 2.6.1.4
   2-Oxoglutarate + Glycine <=> L-Glutamate + Glyoxalate  (cytosol)

8. 3-Phosphoserine:2-oxoglutarate aminotransferase, EC 2.6.1.52
   2-Oxoglutarate + phosphoserine <=> L-Glutamate + 3-Phosphonooxypyruvate  (cytosol)

9. L-2,4-diaminobutyrate:2-oxoglutarate 4-aminotransferase, EC 2.6.1.76
   L-Glutamate + L-Aspartate4-semialdehyde <=> 2-Oxoglutarate + L-2,4-Diaminobutyrate  (cytosol)

10. L-2,4-diaminobutanoate carboxy-lyase, EC 4.1.1.86
   H+ + L-2,4-Diaminobutyrate => CO2 + 1,3-Propanediamine  (cytosol)

11. 3-Phospho-D-glycerate:NAD+ 2-oxidoreductase, EC 1.1.1.95
   NADH + H+ + 3-Phosphonooxypyruvate => NAD + 3-Phosphoglycerate  (cytosol)

12. L-Threonine acetaldehyde-lyase, EC 4.1.2.5
   Glycine + Acetaldehyde => L-Threonine  (cytosol)

13. L-threonine ammonia-lyase, EC 4.3.1.19
   L-Threonine => NH3 + 2-Oxobutyrate  (cytosol)

14. L-Cystathionine Lysteine-lyase (deaminating), EC 4.4.1.1
   H2O + Cystathionine <=> NH3 + L-Cysteine + 2-Oxobutyrate  (cytosol)

15. glycine:lipoylprotein oxidoreductase (decarboxylating and, EC 1.4.4.2
   Glycine + H+ + Lipoylprotein => CO2 + S-Aminomethyldihydrolipoylprotein  (cytosol)

16. D-Glycerate:NADP+ 2-oxidoreductase, EC 1.1.1.26, 1.1.1.29, 1.1.1.81
   NADH + H+ + Hydroxypyruvate => NAD + Glycerate  (cytosol)

17. D-Glycerate:NADP+ 2-oxidoreductase, EC 1.1.1.79, 1.1.1.81
   NADPH + H+ + Hydroxypyruvate => NADP + Glycerate  (cytosol)

18. L-Serine hydro-lyase (adding indoleglycerol-phosphate), EC 4.2.1.20
   L-Serine + Indoleglycerol phosphate => H2O + L-Tryptophan + Glyceraldehyde3-phosphate  (cytosol)

19. CDPdiacylglycerol:L-serine 3-O-phosphatidyltransferase, EC 2.7.8.8
   L-Serine + CDP-diacylglycerol => CMP + H+ + ps_BS  (cytosol)

20. Sarcosine:oxygen oxidoreductase (demethylating), EC 1.5.3.1
   H2O + O2 + Sarcosine => H2O2 + Glycine + Formaldehyde  (cytosol)

21. ATP:L-homoserine O-phosphotransferase, EC 2.7.1.39
   ATP + L-Homoserine => ADP + O-Phospho-L-homoserine  (cytosol)

22. O-Phospho-L-homoserine phospho-lyase (adding water), EC 4.2.3.1, 4.2.99.2
   H2O + O-Phospho-L-homoserine => Phosphate + H+ + L-Threonine  (cytosol)

23. p-cumic alcohol:NAD+ oxidoreductase, EC 1.2.1.8
   H2O + NAD + Betaine aldehyde => NADH + 2 H+ + BET  (cytosol)

24. p-Cumic alcohol:NADP+ oxidoreductase, EC 1.2.1.8
   H2O + NADP + Betaine aldehyde => NADPH + 2 H+ + BET  (cytosol)

25. L-Allothreonine acetaldehyde-lyase, EC 4.1.2.5
   L-Allothreonine => Glycine + Acetaldehyde  (cytosol)